Pathway: Biosynthesis of nucleotide sugars - Microbacterium sufflavum
KEGG pathway msuf01250
Organism: Microbacterium sufflavum (Prokaryotes > Bacteria > Actinomycetota > Microbacterium)
The steps and any description are KEGG's general ones. This genome's genes are matched to them by orthology.
Only part of this genome's gene assignments is listed here.
Class: Pathway map

[UDP-MurNAc biosynthesis, Fru-6P => UDP-MurNAc (module M00995, complete in this genome)]
(1) D-Fructose 6-phosphate => D-Glucosamine 6-phosphate. L-Glutamine + D-Fructose 6-phosphate <=> L-Glutamate + D-Glucosamine 6-phosphate (R00768, EC 2.6.1.16). Catalysed by glutamine---fructose-6-phosphate transaminase (isomerizing): glmS (KV394_09370).
(2) D-Glucosamine 6-phosphate => alpha-D-Glucosamine 1-phosphate. alpha-D-Glucosamine 1-phosphate <=> D-Glucosamine 6-phosphate (R02060, EC 5.4.2.10). Catalysed by phosphoglucosamine mutase: glmM (KV394_09220).
(3) alpha-D-Glucosamine 1-phosphate => N-Acetyl-alpha-D-glucosamine 1-phosphate. Acetyl-CoA + alpha-D-Glucosamine 1-phosphate <=> CoA + N-Acetyl-alpha-D-glucosamine 1-phosphate (R05332, EC 2.3.1.157). Catalysed by bifunctional UDP-N-acetylglucosamine pyrophosphorylase / glucosamine-1-phosphate N-acetyltransferase: glmU (KV394_16810).
(4) N-Acetyl-alpha-D-glucosamine 1-phosphate => UDP-N-acetyl-alpha-D-glucosamine. UTP + N-Acetyl-alpha-D-glucosamine 1-phosphate <=> Diphosphate + UDP-N-acetyl-alpha-D-glucosamine (R00416, EC 2.7.7.23). Catalysed by bifunctional UDP-N-acetylglucosamine pyrophosphorylase / glucosamine-1-phosphate N-acetyltransferase: glmU.
(5) UDP-N-acetyl-alpha-D-glucosamine => UDP-N-acetyl-3-(1-carboxyvinyl)-D-glucosamine. Phosphoenolpyruvate + UDP-N-acetyl-alpha-D-glucosamine <=> UDP-N-acetyl-3-(1-carboxyvinyl)-D-glucosamine + Orthophosphate (R00660, EC 2.5.1.7). Catalysed by UDP-N-acetylglucosamine 1-carboxyvinyltransferase: murA (KV394_12960).
(6) UDP-N-acetyl-3-(1-carboxyvinyl)-D-glucosamine => UDP-N-acetylmuramate. Reaction R03191 or R03192.

[UDP-Glc biosynthesis, Glc => UDP-Glc (module M00549, complete in this genome)]
(1) alpha-D-Glucose => alpha-D-Glucose 6-phosphate. ATP + alpha-D-Glucose <=> ADP + alpha-D-Glucose 6-phosphate (R01786, EC 2.7.1.2). Catalysed by glucokinase: KV394_12765.
(2) alpha-D-Glucose 6-phosphate => D-Glucose 1-phosphate. D-Glucose 1-phosphate <=> alpha-D-Glucose 6-phosphate (R00959, EC 5.4.2.2). Catalysed by phosphoglucomutase: pgm (KV394_02405).
(3) D-Glucose 1-phosphate => UDP-glucose. UTP + D-Glucose 1-phosphate <=> Diphosphate + UDP-glucose (R00289, EC 2.7.7.9). Catalysed by UTP--glucose-1-phosphate uridylyltransferase: galU (KV394_00020).

[UDP-Gal biosynthesis, Gal => UDP-Gal (module M00554, complete in this genome)]
(1) alpha-D-Galactose => alpha-D-Galactose 1-phosphate. ATP + alpha-D-Galactose <=> ADP + alpha-D-Galactose 1-phosphate (R01092, EC 2.7.1.6). Catalysed by galactokinase: galK (KV394_02480).
(2) alpha-D-Galactose 1-phosphate => UDP-alpha-D-galactose. UDP-glucose + alpha-D-Galactose 1-phosphate <=> D-Glucose 1-phosphate + UDP-alpha-D-galactose (R00955, EC 2.7.7.12). Catalysed by UDPglucose--hexose-1-phosphate uridylyltransferase: galT (KV394_02475).

[Further reactions]
UDP-2-acetamido-2,6-dideoxy-beta-L-talose <=> UDP-N-acetyl-beta-L-fucosamine (R10676, EC 5.1.3.28). Catalysed by UDP-N-acetyl-L-fucosamine synthase: wecB (KV394_09275).
UDP-N-acetyl-alpha-D-glucosamine <=> UDP-N-acetyl-D-mannosamine (R00420, EC 5.1.3.14). Catalysed by UDP-N-acetylglucosamine 2-epimerase (non-hydrolysing): wecB (KV394_11470).
UDP-glucose <=> UDP-alpha-D-galactose (R00291, EC 5.1.3.2). Catalysed by UDP-glucose 4-epimerase: galE (KV394_11520).
D-Glucose 1-phosphate => ADP-glucose. ATP + D-Glucose 1-phosphate <=> Diphosphate + ADP-glucose (R00948, EC 2.7.7.27). Catalysed by glucose-1-phosphate adenylyltransferase: KV394_14635.

[Modules complete in this genome]
UDP-Glc biosynthesis, Glc => UDP-Glc (M00549)
UDP-Gal biosynthesis, Gal => UDP-Gal (M00554)
UDP-GlcNAc biosynthesis, prokaryotes, Fru-6P => UDP-GlcNAc (M00909)
UDP-MurNAc biosynthesis, Fru-6P => UDP-MurNAc (M00995)
UDP-Galf biosynthesis, UDP-Glc => UDP-Galf (M01004)
